One subsystem of 1349827.3 (emmamglass/reconstructor), a genome-scale metabolic model of Campylobacter jejuni subsp. jejuni M129: 69 reactions and 64 genes.
The model file names no subsystems; reactions are grouped by the subsystem or pathway that their identifiers have in BiGG, VMH, KEGG or MetaCyc, so a group may be only a fragment of its pathway.
Identifiers like cjj:CJJ81176_0540 are KEGG genes, often of other species, which seem to stand in for this genome's matching genes.

- L-Aspartate + 5'-Phosphoribosyl-4-carboxy-5-aminoimidazole + ATP → SAICAR + ADP + Phosphate + 2 H+ in the cytosol. Phosphoribosylaminoimidazole-Succinocarboxamide Synthetase (EC 6.3.2.6), encoded by cjj:CJJ81176_0540.
- SAICAR ⇌ Fumarate + AICAR in the cytosol. 6-N-(1,2-Dicarboxyethyl)Amp Amp-Lyase (EC 4.3.2.2), encoded by cjx:BN867_00220 or cje:Cj1394.
- Adenylosuccinate ⇌ AMP + Fumarate in the cytosol. 6-N-(1,2-dicarboxyethyl)AMP AMP-lyase (EC 4.3.2.2), encoded by cjx:BN867_00220 or cje:Cj1394.
- 10-Formyltetrahydrofolate + AICAR ⇌ FAICAR + Tetrahydrofolate in the cytosol. 10-Formyltetrahydrofolate:5'-phosphoribosyl-5-amino-4- (EC 2.1.2.3), encoded by cjz:M635_00255.
- 10-Formyltetrahydrofolate + GAR ⇌ H+ + Tetrahydrofolate + N-Formyl-GAR in the cytosol. Phosphoribosylglycinamide Formyltransferase (EC 2.1.2.2), encoded by cji:CJSA_0177.
- N-Formyl-GAR + H2O + ATP + L-Glutamine → ADP + Phosphate + L-Glutamate + H+ + 5'-Phosphoribosylformylglycinamidine in the cytosol. Phosphoribosylformylglycinamidine Synthase (EC 6.3.5.3), encoded by taci:TDSAC_1210 or tnr:Thena_1233.
- 5'-Phosphoribosylformylglycinamidine + ATP ⇌ AIR + ADP + Phosphate + H+ in the cytosol. Phosphoribosylformylglycinamidine Cyclo-Ligase (EC 6.3.3.1), encoded by cjj:CJJ81176_1514.
- FAICAR → H2O + IMP in the cytosol. IMP 1,2-hydrolase (decyclizing) (EC 2.1.2.3, 3.5.4.10), encoded by cjz:M635_00255.
- IMP + H2O + NAD ⇌ NADH + H+ + XMP in the cytosol. IMP dehydrogenase (EC 1.1.1.205), encoded by cje:Cj1058c or net:Neut_2250.
- ATP + NH3 + XMP → PPi + AMP + 3 H+ + GMP in the cytosol. Gmp Synthetase (EC 6.3.4.1, 6.3.5.2), encoded by abi:Aboo_0606 or cjz:M635_01935.
- H2O + GMP ⇌ Phosphate + Guanosine in the cytosol. 5'-AMP nucleotidase (EC 3.1.3.5), encoded by hip:CGSHiEE_04680 or cje:Cj0293.
- Guanosine + H2O ⇌ Guanine + beta-D-Ribofuranose in the cytosol. Guanosine ribohydrolase (EC 3.2.2.1), encoded by cln:UPTC3659_1553.
- PRPP + Guanine → GMP + PPi + H+ in the cytosol. Diphosphate 5-Phospho-Alpha-D-Ribosyltransferase (EC 2.4.2.22, 2.4.2.7, 2.4.2.8), encoded by cjl:PJ17_07245 or syf:Synpcc7942_2454 or cjp:A911_04480.
- ATP + H+ + GMP ⇌ ADP + GDP in the cytosol. Guanylate Kinase (EC 2.7.4.8), encoded by cjs:CJS3_1219.
- Inosine + H2O ⇌ HYXN + beta-D-Ribofuranose in the cytosol. Inosinase (EC 3.2.2.1, 3.2.2.2), encoded by cln:UPTC3659_1553.
- Adenosine + H2O ⇌ Adenine + beta-D-Ribofuranose in the cytosol. N-Ribosyladenine Ribohydrolase (EC 3.2.2.1, 3.2.2.7), encoded by cln:UPTC3659_1553.
- H2O + AMP ⇌ alpha-D-Ribose 5-phosphate + Adenine in the cytosol. Amp Phosphoribohydrolase (EC 3.2.2.4), encoded by gni:GNIT_2476.
- PRPP + Adenine → PPi + AMP + H+ in the cytosol. ADENPRIBOSYLTRAN-RXN (EC 2.4.2.7, 2.4.2.8), encoded by syf:Synpcc7942_2454 or cjp:A911_04480.
- H2O + ATP + L-Glutamine + XMP → PPi + AMP + L-Glutamate + 3 H+ + GMP in the cytosol. GMP synthase (EC 6.3.5.2), encoded by abi:Aboo_0606 or cjz:M635_01935.
- H2O + XMP → Phosphate + Xanthosine in the cytosol. Xanthosine 5'-Phosphate Phosphohydrolase (EC 3.1.3.5), encoded by hip:CGSHiEE_04680 or cje:Cj0293.
- Xanthosine + H2O ⇌ D-Ribose + XAN in the cytosol. RXN0-363 (EC 3.2.2.1, 3.2.2.8), encoded by cln:UPTC3659_1553.
- XAN + PRPP → XMP + PPi + H+ in the cytosol. Xmp:Pyrophosphate Phosphoribosyltransferase (EC 2.4.2.22, 2.4.2.8), encoded by cjl:PJ17_07245.
- GTP + L-Aspartate + IMP → Phosphate + GDP + 2 H+ + Adenylosuccinate in the cytosol. ADENYLOSUCCINATE-SYNTHASE-RXN (EC 6.3.4.4), encoded by cjj:CJJ81176_1490.
- H2O + IMP ⇌ Phosphate + Inosine in the cytosol. 5'-AMP nucleotidase (EC 3.1.3.5, 3.1.3.99), encoded by hip:CGSHiEE_04680 or cje:Cj0293.
- ATP → cAMP + PPi + H+ in the cytosol. Adenylate Cyclase, Nucleus (EC 4.6.1.1), encoded by len:LEP3755_10520 or lep:Lepto7376_4199 or dto:TOL2_C40630 or sulr:B649_05835 or fpf:DCC35_19885 or ter:Tery_3412.
- H2O + cAMP → AMP + H+ in the cytosol. Adenosine 3',5'-Phosphate 5'-Nucleotidohydrolase, Nucleus (EC 3.1.4.17, 3.1.4.53), encoded by nbv:T478_0418.
- GTP → cGMP + PPi + H+ in the cytosol. Guanylate Cyclase, Nucleus (EC 4.6.1.1, 4.6.1.2), encoded by len:LEP3755_10520 or lep:Lepto7376_4199 or dto:TOL2_C40630 or sulr:B649_05835 or fpf:DCC35_19885 or ter:Tery_3412.
- PPi + APS → Sulfate + ATP in the cytosol. Sulfate Adenylyltransferase (EC 2.7.7.4), encoded by ccoi:YSU_00810 or brk:CWS35_01960 or nap:C3L23_08650 or pmob:HG718_01310 or ahu:A6A40_03165 or cad:Curi_c25190 or cjr:CJE1781 or ant:Arnit_3091 or rpe:RPE_1761 or bju:BJ6T_83700.
- H2O + ATP → ADP + Phosphate + H+ in the cytosol. 3.6.4.9-RXN (EC 3.6.1.15, 3.6.1.3, 3.6.1.5), encoded by cjl:PJ17_05935 or cjl:PJ17_05905 or aaxa:NCTC10138_00241 or kur:ASO14_290 or aft:BBF96_01750.
- ADPribose + H2O → AMP + 2 H+ + ribose-5-phosphate in the cytosol. Adp-Ribose Pyrophosphatase (EC 3.6.1.-, 3.6.1.13, 3.6.1.21), encoded by fgi:OP10G_3799.
- ATP + APS ⇌ ADP + 3-phosphoadenylylsulfate + H+ in the cytosol. Adenylylsulfate Kinase (EC 2.7.1.25), encoded by brk:CWS35_01960 or pmob:HG718_01310 or ahu:A6A40_03165 or ave:Arcve_1017 or cad:Curi_c25190 or rpe:RPE_1761 or bju:BJ6T_83700.
- ATP + GTP ⇌ AMP + 2 H+ + Guanosine 5'-triphosphate,3'-diphosphate in the cytosol. Gtp Diphosphokinase (EC 2.7.6.5), encoded by cju:C8J_1216.
- Guanosine 5'-triphosphate,3'-diphosphate + H2O → Guanosine 3',5'-bis(diphosphate) + Phosphate + H+ in the cytosol. Guanosine-5'-Triphosphate,3'-Diphosphate Pyrophosphatase (EC 3.6.1.11, 3.6.1.40), encoded by cjj:CJJ81176_0377 or cjl:PJ17_06320.
- H2O + Guanosine 3',5'-bis(diphosphate) → GDP + PPi in the cytosol. Guanosine-3',5'-bis(diphosphate) 3'-pyrophosphohydrolase (EC 3.1.7.2), encoded by cju:C8J_1216.
- 5-Hydroxyisourate + H2O ⇌ 5-Hydroxy-2-oxo-4-ureido-2,5-dihydro-1H-imidazole-5-carboxylate + H+ in the cytosol. Hydroxyisourate Hydrolase (EC 3.5.2.17), encoded by cje:Cj0715.
- ATP + APS → Sulfate + H+ + AppppA in the cytosol. APS:ATP adenylyltransferase (EC 2.7.7.53), encoded by cjl:PJ17_02430 or mets:DK389_12320.
- AppppA + H2O ⇌ 2 ADP in the cytosol. Bis(5'-Nucleosyl)-Tetraphosphatase (Symmetrical) (EC 3.6.1.41), encoded by agu:AS4_07790.
- H2O + AppppA ⇌ ATP + AMP + H+ in the cytosol. P1,P4-Bis(5'-Adenosyl)-Tetraphosphate Adenylohydrolase (EC 3.6.1.17, 3.6.1.61), encoded by nox:C5F49_07400.
- ATP + ADP → Phosphate + H+ + AppppA in the cytosol. ADP:ATP adenylyltransferase (EC 2.7.7.53), encoded by cjl:PJ17_02430 or mets:DK389_12320.
- 5-Amino-4-imidazolecarboxyamide + PRPP → AICAR + PPi + H+ in the cytosol. 1-(5'-Phosphoribosyl)-5-Amino-4-Imidazolecarboxamide:Pyrophosphate Phosphoribosyltransferase (EC 2.4.2.7), encoded by syf:Synpcc7942_2454 or cjp:A911_04480.
- GDP + trdrd ⇌ dGDP + H2O + trdox in the cytosol. 2'-Deoxyguanosine 5'-diphosphate:oxidized-thioredoxin (EC 1.17.4.1), encoded by cji:CJSA_0024 or cjer:H730_01455.
- Phosphoenolpyruvate + H+ + dGDP ⇌ Pyruvate + dGTP in the cytosol. dATP:pyruvate O2-phosphotransferase (EC 2.7.1.40), encoded by cjer:H730_02525.
- GDP + Phosphoenolpyruvate + H+ ⇌ Pyruvate + GTP in the cytosol. GTP:pyruvate 2-O-phosphotransferase (EC 2.7.1.40), encoded by cjer:H730_02525.
- Phosphoenolpyruvate + H+ + dADP ⇌ dATP + Pyruvate in the cytosol. dATP:pyruvate 2-O-phosphotransferase (EC 2.7.1.40), encoded by cjer:H730_02525.
- ATP + dADP ⇌ ADP + dATP in the cytosol. Dadp Phosphotransferase (EC 2.7.4.6), encoded by cju:C8J_0309.
- dGTP + H2O → dGMP + PPi + 2 H+ in the cytosol. 2'-Deoxyguanosine 5'-triphosphate diphosphohydrolase (EC 3.6.1.-, 3.6.1.19), encoded by cjl:PJ17_07265.
- H2O + dGMP → Deoxyguanosine + Phosphate in the cytosol. 2'-Deoxyguanosine 5'-monophosphate phosphohydrolase (EC 3.1.3.5), encoded by hip:CGSHiEE_04680 or fsa:C5Q98_00870 or cje:Cj0293.
- ATP + H+ + dGMP ⇌ ADP + dGDP in the cytosol. Dgmp Phosphotransferase (EC 2.7.4.12, 2.7.4.8), encoded by cjs:CJS3_1219.
- ATP + dGDP ⇌ ADP + dGTP in the cytosol. Dgdp Phosphotransferase (EC 2.7.4.6), encoded by cju:C8J_0309.
- ADP + trdrd ⇌ dADP + H2O + trdox in the cytosol. 2'-Deoxyadenosine 5'-diphosphate:oxidized-thioredoxin (EC 1.17.4.1), encoded by cji:CJSA_0024 or cjer:H730_01455.
- dAMP + ATP + H+ ⇌ ADP + dADP in the cytosol. Atp:Damp Phosphotransferase (EC 2.7.4.11, 2.7.4.3), encoded by cjj:CJJ81176_0667.
- ApppA + H2O → ADP + AMP + H+ in the cytosol. Bis(5'-Adenosyl)-Triphosphatase (EC 3.6.1.29), encoded by kba:A0U89_01885.
- H2O + GTP → PPi + 2 H+ + GMP in the cytosol. GTP diphosphohydrolase (diphosphate-forming) (EC 3.6.1.19, 3.6.1.8), encoded by cjl:PJ17_07265.
- ATP + AMP + H+ ⇌ 2 ADP in the cytosol. Adenylokinase (EC 2.7.4.3), encoded by cjj:CJJ81176_0667.
- H2O + AMP → Phosphate + Adenosine in the cytosol. 5'-Nucleotidase (EC 3.1.3.5), encoded by hip:CGSHiEE_04680 or cje:Cj0293.
- H2O + dAMP → Deoxyadenosine + Phosphate in the cytosol. 2'-Deoxyadenosine 5'-monophosphate phosphohydrolase (EC 3.1.3.5), encoded by hip:CGSHiEE_04680 or fsa:C5Q98_00870 or cje:Cj0293.
- 5'-Phosphoribosyl-4-carboxy-5-aminoimidazole → 5-phosphoribosyl-5-carboxyaminoimidazole + H+ in the cytosol. 5-carboxyamino-1-(5-phospho-D-ribosyl)imidazole carboxymutase (EC 5.4.99.18), encoded by cjq:UC78_0677.
- XppppX + H2O → H+ + XMP + XTP in the cytosol. P1,P4-Bis(5'-nucleosyl)-tetraphosphate nucleotidohydrolase (EC 3.6.1.17), encoded by nox:C5F49_07400.
- XTP + H2O → PPi + 2 H+ + XMP in the cytosol. XTP pyrophosphohydrolase (EC 3.6.1.-, 3.6.1.19, 3.6.1.66), encoded by cjl:PJ17_07265.
- GppppG + H2O → GTP + H+ + GMP in the cytosol. Bis(5'-Nucleosyl)-Tetraphosphatase (Asymmetrical) (EC 3.6.1.17), encoded by nox:C5F49_07400.
- IDP + ATP ⇌ ADP + ITP in the cytosol. ATP:IDP phosphotransferase (EC 2.7.4.6), encoded by cju:C8J_0309.
- ITP + H2O → PPi + 2 H+ + IMP in the cytosol. Inosine 5'-triphosphate pyrophosphohydrolase (EC 3.6.1.-, 3.6.1.19, 3.6.1.8), encoded by cjl:PJ17_07265.
- →. ATP:ADP phosphatransferase, encoded by cju:C8J_0309. Closed in the default model.
- ATP + GDP ⇌ ADP + GTP in the cytosol. Gdp Phosphotransferase (EC 2.7.4.6), encoded by cju:C8J_0309.
- dIDP + ATP ⇌ dITP + ADP in the cytosol. Atp:Didp Phosphotransferase (EC 2.7.4.6), encoded by cju:C8J_0309.
- dITP + H2O → dIMP + PPi + 2 H+ in the cytosol. 2'-Deoxyinosine-5'-triphosphate pyrophosphohydrolase (EC 3.6.1.-, 3.6.1.19), encoded by cjl:PJ17_07265.
- H2O + L-Glutamine + PRPP → PPi + L-Glutamate + H+ + 5-Phosphoribosylamine in the cytosol. Glutamine Ribosylpyrophosphate 5-Phosphate Amidotransferase (EC 2.4.2.14), encoded by cje:Cj0196c.
- 5-Phosphoribosylamine + ATP + Glycine → GAR + ADP + Phosphate + H+ in the cytosol. Phosphoribosylglycinamide Synthetase (EC 6.3.4.13), encoded by cje:Cj1250.
- Urea + H2O + 2 H+ → CO2 + 2 NH3 in the cytosol. Urea amidohydrolase (EC 3.5.1.5), no gene assigned.

Subsystem: Purine metabolism